L-arginine degradation II (AST pathway) in Escherichia coli O157:H7 str. Sakai
Subsystem of Escherichia_coli_O157:H7_str._Sakai_Metacyc (JunGeng/Microbiota-D3), a genome-scale metabolic model of Escherichia coli O157:H7 str. Sakai. It holds 5 reactions and 5 genes.

1. arginine succinyltransferase;arginine N-succinyltransferase, EC 2.3.1.109
   L-arginine + succinyl-CoA -> CoA + N2-succinyl-L-arginine + H+  (system)
   Genes: astA

2. N-succinylarginine dihydrolase, EC 3.5.3.23
   N2-succinyl-L-arginine + 2 H+ + 2 H2O -> 2 ammonium + CO2 + N2-succinyl-L-ornithine  (system)
   Genes: astB

3. succinylornithine transaminase, EC 2.6.1.81
   2-oxoglutarate + N2-succinyl-L-ornithine <-> N2-succinyl-L-glutamate 5-semialdehyde + L-glutamate  (system)
   Genes: astC

4. succinylglutamate semialdehyde dehydrogenase, EC 1.2.1.71
   N2-succinyl-L-glutamate 5-semialdehyde + NAD+ + H2O -> N2-succinylglutamate + NADH + 2 H+  (system)
   Genes: astD

5. succinylglutamate desuccinylase, EC 3.5.1.96
   N2-succinylglutamate + H2O -> L-glutamate + succinate  (system)
   Genes: astE